Exchange and demand reactions in Desulfurispirillum indicum S5
Subsystem of KBase model GCF_000177635.2, a genome-scale metabolic model of Desulfurispirillum indicum S5. It holds 74 reactions.

Boundary reactions, extracellular space, leaves the system: CO2; Gly-Gln; Succinate; Vitamin B12r; Fumarate; Gly-Tyr; Gly-Phe; ala-L-asp-L; Gly-Cys; Gly-Leu; ala-L-glu-L; Nitrate; Salicin; Sorbitol; Dulcose; D-Mannose; Hg2+; gly-glu-L; D-Mannitol; Sucrose; met-L-ala-L; L-Lactate; Maltose; ocdca; Nitrite; HYXN; Ala-His; Uracil; Palmitate; Ursin; Gly-Met; Choline; Cys-Gly; Formate; ala-L-Thr-L; H2S2O3; 4-Hydroxy-benzylalcohol; Ala-Gln; Cd2+; Cbl; L-alanylglycine; Myristic acid; Ala-Leu; gly-pro-L; gly-asn-L; GLUM; PPi; gly-asp-L; Pb; N-Acetyl-D-glucosamine; TRHL; Vitamin B12; D-Fructose.
Boundary reactions, extracellular space, both ways: Fe2+; Co2+; Zn2+; Mg; Cl-; Mn2+; fe3; D-Glucose; NH3; Na+; Phosphate; Ca2+; K+; O2; H+; H2O; Cu2+; Sulfate.
Boundary reactions, cytosol, leaves the system: glycogen(n-1); S-Adenosyl-4-methylthio-2-oxobutanoate; Biomass.